One subsystem of AGORA2 Bacillus cereus HuB2 9, a genome-scale metabolic model of Bacillus cereus HuB2 9, version 2.01: 4 reactions and 20 genes.

reaction | equation | compartment | EC | gene rule | PMID
Cystathionine Gamma-Lyase | H2O + selenomethionine ⇌ 2-Oxobutanoate + Methaneselenol + Ammonium | cytosol | 4.4.1.1 | 1053209.3.1149.peg | -
Se-Adenosylselenohomocysteine Hydrolase | H2O + Se-Adenosylselenohomocysteine → Adenosine + Selenohomocysteine | cytosol | 3.3.1.1 | WP_000816780.1 or WP_000709520.1 or IGI_RS25265 or IGI_RS19330 or IGI_RS12715 or WP_000844920.1 or IGI_RS02285 or WP_000798728.1 or WP_000806314.1 or WP_001001101.1 or WP_000609833.1 or IGI_RS12720 or WP_001007270.1 or IGI_RS06355 | -
Selanocystathionine Beta-Synthase | Selenohomocysteine + L-serine → H2O + Selenocystathionine | cytosol | 4.2.1.22 | IGI_RS05795 | -
selenocysteine synthase | Selenophosphate + L-Seryl-tRNA(Sec) → H+ + phosphate + L-Selenocysteinyl-tRNA(Sec) | cytosol | 2.9.1.1 | IGI_RS09620 or WP_000976872.1 or IGI_RS02205 or WP_000975463.1 | -

Subsystem: Selenoamino acid metabolism